AGORA2 Salmonella enterica subsp enterica serovar Enteritidis str 8b 1: Valine, leucine, and isoleucine metabolism
Organism: Salmonella enterica subsp enterica serovar Enteritidis str 8b 1
34 reactions and 40 genes.

reaction | equation | compartment | EC | gene rule | PMID
ACOADH2: acyl-CoA dehydrogenase (Isobutiryl-CoA) | 2 isobutyryl-CoA(4-) + O2 -> 2 2-Methylprop-2-enoyl-CoA + 2 H2O | cytosol | 1.3.8.1 | SEEE8B1_RS30180 | -
IBCOAMPO: 2-Methylpropanoyl-coa[c]:(acceptor) 2,3-oxidoreductase | FAD + isobutyryl-CoA(4-) <-> 2-Methylprop-2-enoyl-CoA + FADH2 | cytosol | 1.3.8.1, 1.3.8.7, 1.3.99.12 | SEEE8B1_RS42175 | -
ALAM: (2S)-alpha-Leucine 2,3-aminomutase | L-leucine <-> (3R)-beta-Leucine | cytosol | - | SEEE8B1_RS33520 | -
DHAD1: dihydroxy-acid dehydratase (2,3-dihydroxy-3-methylbutanoate) | (R)-2,3-Dihydroxy-3-methylbutanoate -> 3-methyl-2-oxobutanoate + H2O | cytosol | 4.2.1.9 | 930769.3.1021.peg or 930769.3.176.peg | -
3MOBS: 3-methyl-2-oxobutanoate synthase | 3-Carboxy-3-hydroxy-4-methylpentanoate + CoA + H+ <-> 3-methyl-2-oxobutanoate + Acetyl-CoA + H2O | cytosol | 2.3.3.13, 4.1.3.12 | 930769.3.3026.peg | -
VALTA: Valine Transaminase | 2-Oxoglutarate + L-valine <-> 3-methyl-2-oxobutanoate + L-glutamate | cytosol | 2.6.1.42, 2.6.1.6 | 930769.3.177_18.peg | -
VPAMTr: Valine-pyruvate aminotransferase, reversible | Pyruvate + L-valine <-> 3-methyl-2-oxobutanoate + L-alanine | cytosol | 2.6.1.66 | 930769.3.1172.peg | -
ILETA: Isoleucine Transaminase | 2-Oxoglutarate + L-isoleucine <-> 3-methyl-2-oxopentanoate + L-glutamate | cytosol | 2.6.1.42 | 930769.3.177_18.peg | -
OIVD3: 2-oxoisovalerate dehydrogenase (acylating; 3-methyl-2-oxopentanoate) | 3-methyl-2-oxopentanoate + CoA + NAD+ -> 2-methylbutanoyl-CoA(4-) + CO2 + NADH | cytosol | 1.2.1.25 | - | -
2MECOAOX: (S)-2-methylbutanoyl-coa[c]:acceptor 2,3-oxidoreductase | 2-methylbutanoyl-CoA(4-) + FAD <-> 2-methylcrotonoyl-CoA(4-) + FADH2 | cytosol | 1.3.8.1, 1.3.8.7, 1.3.99.12 | SEEE8B1_RS42175 | -
ACOAD20: (S)-2-methylbutanoyl-CoA:oxygen 2,3-oxidoreductase | 2 2-methylbutanoyl-CoA(4-) + O2 -> 2 2-methylcrotonoyl-CoA(4-) + 2 H2O | cytosol | 1.3.8.1 | SEEE8B1_RS30180 | -
LEUTA: Leucine Transaminase | 2-Oxoglutarate + L-leucine <-> 4-methyl-2-oxopentanoate + L-glutamate | cytosol | 2.6.1.42, 2.6.1.6, 2.6.1.67 | 930769.3.177_18.peg | -
OIVD1r: 2-oxoisovalerate dehydrogenase (acylating; 4-methyl-2-oxopentaoate) | 4-methyl-2-oxopentanoate + CoA + NAD+ <-> CO2 + Isovaleryl-CoA + NADH | cytosol | 1.2.1.25 | - | -
HIBD: 3 hydroxyisobutyrate dehydrogenase | 3-hydroxy-2-methylpropanoate + NAD+ -> 2-methyl-3-oxopropanoate + H+ + NADH | cytosol | 1.1.1.31 | SEEE8B1_RS24960 or SEEE8B1_RS33130 | -
IPMD2: (2R,3S)-3-methylmalate:NAD+ oxidoreductase | D-erythro-3-Methylmalate + NAD+ -> 2-Oxobutanoate + CO2 + NADH | cytosol | - | 930769.3.3025.peg | -
ACHBPL: (S)-2-Aceto-2-hydroxybutanoate pyruvate-lyase (carboxylating) | 2-Oxobutanoate + Hydroxy ethyl Thiamin diphosphate <-> (S)-2-Aceto-2-hydroxybutanoate + Thiamine diphosphate | cytosol | 2.2.1.6 | 930769.3.178_7.peg or 930769.3.179_6.peg or 930769.3.3028_6.peg or 930769.3.3029_7.peg or 930769.3.3923_6.peg or 930769.3.3924_7.peg | -
2AHBUTI: (S)-2-Aceto-2-hydroxybutanoate isomerase | (S)-2-Aceto-2-hydroxybutanoate <-> (R)-3-Hydroxy-3-methyl-2-oxopentanoate | cytosol | 1.1.1.86, 5.4.99.3 | (WP_000024943.1 or SEEE8B1_RS25305) or (SEEE8B1_RS25305 or WP_000024943.1) | -
23DHMPO: (R)-2,3-Dihydroxy-3-methylpentanoate:NADP+ oxidoreductase | (R)-2,3-Dihydroxy-3-methylpentanoate + NADP+ <-> (R)-3-Hydroxy-3-methyl-2-oxopentanoate + H+ + NADPH | cytosol | 1.1.1.86 | (SEEE8B1_RS25305 or WP_000024943.1) or (SEEE8B1_RS25305 or WP_000024943.1) | -
KARA2: ketol-acid reductoisomerase (2-Acetolactate) | (S)-2-Aceto-2-hydroxybutanoate + H+ + NADPH <-> (R)-2,3-Dihydroxy-3-methylpentanoate + NADP+ | cytosol | 1.1.1.86 | 930769.3.171.peg | -
DHAD2: Dihydroxy-acid dehydratase (2,3-dihydroxy-3-methylpentanoate) | (R)-2,3-Dihydroxy-3-methylpentanoate -> 3-methyl-2-oxopentanoate + H2O | cytosol | 4.2.1.9 | 930769.3.1021.peg or 930769.3.176.peg | -
ACLS_a: pyruvatethiamin diphosphate acetaldehydetransferase | H+ + Pyruvate + Thiamine diphosphate -> CO2 + Hydroxy ethyl Thiamin diphosphate | cytosol | 2.2.1.6 | SEEE8B1_RS33020 or ((SEEE8B1_RS38650 or WP_001563086.1 or SEEE8B1_RS42740 or SEEE8B1_RS25340) and (SEEE8B1_RS42735 or SEEE8B1_RS38645 or SEEE8B1_RS25345)) or (SEEE8B1_RS38835 or WP_000003851.1) or WP_000168439.1 or SEEE8B1_RS33020 | -
ACLS_b: 2-Acetolactate pyruvate-lyase (carboxylating) | (S)-2-Acetolactate + Thiamine diphosphate <-> Hydroxy ethyl Thiamin diphosphate + Pyruvate | cytosol | 2.2.1.6 | 930769.3.178_7.peg or 930769.3.179_6.peg or 930769.3.3028_6.peg or 930769.3.3029_7.peg or 930769.3.3923_6.peg or 930769.3.3924_7.peg | -
ACLS: acetolactate synthase | H+ + 2 Pyruvate -> (S)-2-Acetolactate + CO2 | cytosol | 2.2.1.6 | WP_000168439.1 | -
ALACI: (S)-2-Acetolactate isomerase | (S)-2-Acetolactate <-> 2-Oxo-3-hydroxyisovalerate | cytosol | 5.4.99.3, 1.1.1.86 | 930769.3.171.peg | -
KARA3: ketol-acid reductoisomerase (2,3-dihydroxy-3-methylbutanoate) | (R)-2,3-Dihydroxy-3-methylbutanoate + NADP+ <-> 2-Oxo-3-hydroxyisovalerate + H+ + NADPH | cytosol | 1.1.1.86 | 930769.3.171.peg | -
KARA1: ketol-acid reductoisomerase (2,3-dihydroxy-3-methylbutanoate) | (R)-2,3-Dihydroxy-3-methylbutanoate + NADP+ <-> (S)-2-Acetolactate + H+ + NADPH | cytosol | 1.1.1.86 | 930769.3.171.peg | -
LPAMS: Lipoamide synthase | S-Acetyldihydrolipoamide + Thiamine diphosphate -> Hydroxy ethyl Thiamin diphosphate + lipoamide | cytosol | 1.2.4.1 | SEEE8B1_RS38835 or WP_000003851.1 | -
IPMDr: 3-isopropylmalate dehydrogenase (EC 1.1.1.85) | 3-Carboxy-2-hydroxy-4-methylpentanoate + NAD+ <-> 3-Carboxy-4-methyl-2-oxopentanoate + H+ + NADH | cytosol | 1.1.1.85 | 930769.3.3025.peg | -
OMCDC: 2-Oxo-4-methyl-3-carboxypentanoate decarboxylation | 3-Carboxy-4-methyl-2-oxopentanoate + H+ -> 4-methyl-2-oxopentanoate + CO2 | cytosol | 1.1.1.85 | - | -
IPPMIa: 3-isopropylmalate dehydratase | 3-Carboxy-2-hydroxy-4-methylpentanoate <-> 2-Isopropylmaleate + H2O | cytosol | 4.2.1.33 | 930769.3.1256_15.peg or 930769.3.1257_16.peg or 930769.3.3023_16.peg or 930769.3.3024_15.peg | -
IPPMIb: 2-isopropylmalate hydratase | 2-Isopropylmaleate + H2O <-> 3-Carboxy-3-hydroxy-4-methylpentanoate | cytosol | 4.2.1.33 | 930769.3.1256_15.peg or 930769.3.1257_16.peg or 930769.3.3023_16.peg or 930769.3.3024_15.peg | -
MACCOAT: 2-Methylacetyl-CoA thiolase | 2-methylacetoacetyl-CoA(4-) + CoA -> Acetyl-CoA + Propanoyl-CoA | cytosol | 2.3.1.16 | SEEE8B1_RS33125 or SEEE8B1_RS24965 or WP_001248128.1 or WP_000438783.1 | -
MMCOAHL: (2R,3S)-2-methylmalyl-CoA hydro-lyase (2-methylfumaryl-CoA-forming) | L-erythro-3-Methylmalyl-CoA <-> H2O + H+ + Mesaconyl-CoA | cytosol | - | SEEE8B1_RS33130 or SEEE8B1_RS24960 | -
MMSAD2: methylmalonate-semialdehyde dehydrogenase (propanol) | CoA + NAD+ + Propanal -> H+ + NADH + Propanoyl-CoA | cytosol | 1.2.1.27 | SEEE8B1_RS46115 | -

Genes: SEEE8B1_RS25305, WP_000024943.1, SEEE8B1_RS42175, 930769.3.3026.peg, 930769.3.178_7.peg, 930769.3.179_6.peg, 930769.3.3028_6.peg, 930769.3.3029_7.peg, 930769.3.3923_6.peg, 930769.3.3924_7.peg, WP_000168439.1, SEEE8B1_RS33020, SEEE8B1_RS38650, WP_001563086.1, SEEE8B1_RS42740, SEEE8B1_RS25340, SEEE8B1_RS42735, SEEE8B1_RS38645, SEEE8B1_RS25345, SEEE8B1_RS38835, WP_000003851.1, SEEE8B1_RS30180, 930769.3.171.peg, SEEE8B1_RS33520, 930769.3.1021.peg, 930769.3.176.peg, SEEE8B1_RS24960, SEEE8B1_RS33130, 930769.3.177_18.peg, 930769.3.3025.peg, 930769.3.1256_15.peg, 930769.3.1257_16.peg, 930769.3.3023_16.peg, 930769.3.3024_15.peg, SEEE8B1_RS33125, SEEE8B1_RS24965, WP_001248128.1, WP_000438783.1, SEEE8B1_RS46115, 930769.3.1172.peg